One subsystem of L_acidophilus_La_14 (BioSystemsUM/lab_models), a genome-scale metabolic model of an organism or community that the file does not name: 19 reactions and 6 genes.
The model file names no subsystems; reactions are grouped by the subsystem or pathway that their identifiers have in BiGG, VMH, KEGG or MetaCyc, so a group may be only a fragment of its pathway.

- DUTP + Uridine -> DUDP + H+ + UMP in the cytoplasm. DUTP:uridine 5'-phosphotransferase (EC 2.7.1.48), encoded by LA14_0607.
- 3 UMP + H2O -> Phosphate + Uridine in the extracellular. 3'-UMP + H2O => Uridine + Orthophosphate, encoded by LA14_0970. KEGG R01877.
- Cytidine + UTP -> CMP + H+ + UDP in the cytoplasm. UTP:cytidine 5'-phosphotransferase (EC 2.7.1.48), encoded by LA14_0607.
- Adenine + Thymidine <-> Deoxyadenosine + Thymine in the cytoplasm. Thymidine + Adenine <=> Deoxyadenosine + Thymine, encoded by LA14_1629 or LA14_0146. KEGG R02806.
- 3 CMP + H2O -> Cytidine + Phosphate in the extracellular. 3'-CMP + H2O => Cytidine + Orthophosphate, encoded by LA14_0970. KEGG R02370.
- Cytidine + DUTP -> CMP + DUDP + H+ in the cytoplasm. DUTP:cytidine 5'-phosphotransferase (EC 2.7.1.48), encoded by LA14_0607.
- DCMP + H2O + H+ -> Ammonium + DUMP in the cytoplasm. DCMP deaminase (EC 3.5.4.12), encoded by LA14_0206.
- DTTP + Uridine -> DTDP + H+ + UMP in the cytoplasm. DTTP:uridine 5'-phosphotransferase (EC 2.7.1.48), encoded by LA14_0607.
- Uridine + UTP -> H+ + UDP + UMP in the cytoplasm. UTP:uridine 5'-phosphotransferase (EC 2.7.1.48), encoded by LA14_0607.
- Cytidine + DATP -> CMP + DADP + H+ in the cytoplasm. DATP:cytidine 5'-phosphotransferase (EC 2.7.1.48), encoded by LA14_0607.
- DGTP + Uridine -> DGDP + H+ + UMP in the cytoplasm. DGTP:uridine 5'-phosphotransferase (EC 2.7.1.48), encoded by LA14_0607.
- DATP + Uridine -> DADP + H+ + UMP in the cytoplasm. DATP:uridine 5'-phosphotransferase (EC 2.7.1.48), encoded by LA14_0607.
- Cytidine + DCTP -> CMP + DCDP + H+ in the cytoplasm. DCTP:cytidine 5'-phosphotransferase (EC 2.7.1.48), encoded by LA14_0607.
- Cytidine + DGTP -> CMP + DGDP + H+ in the cytoplasm. DGTP:cytidine 5'-phosphotransferase (EC 2.7.1.48), encoded by LA14_0607.
- DCTP + Uridine -> DCDP + H+ + UMP in the cytoplasm. DCTP:uridine 5'-phosphotransferase (EC 2.7.1.48), encoded by LA14_0607.
- Cytidine + DTTP -> CMP + DTDP + H+ in the cytoplasm. DTTP:cytidine 5'-phosphotransferase (EC 2.7.1.48), encoded by LA14_0607.
- Cytidine + ITP -> CMP + H+ + IDP in the cytoplasm. ITP:cytidine 5'-phosphotransferase (EC 2.7.1.48), encoded by LA14_0607.
- H+ + IDP + Phosphoenolpyruvate -> ITP + Pyruvate in the cytoplasm. Pyruvate kinase(5) (EC 2.7.1.40), encoded by LA14_0974.
- ITP + Uridine -> H+ + IDP + UMP in the cytoplasm. Uridine kinase (ITP:Uridine) (EC 2.7.1.48), encoded by LA14_0607.

Subsystem: Pyrimidine metabolism